Cardiolipin Biosynthesis CL(12:0/12:0/15:1(11Z)/29:0) (PW005943)

Organism: Saccharomyces cerevisiae S288C
Source: YMDB

Reactions of these enzymes among the pathway's metabolites:
1. PA(12:0/12:0) + Hydrogen Ion + Cytidine triphosphate => Pyrophosphate + CDP-DG(12:0/12:0); enzyme: Phosphatidate cytidylyltransferase (CDS1), Phosphatidate cytidylyltransferase, mitochondrial (TAM41)
2. CDP-DG(12:0/12:0) + Glycerol 3-phosphate => PGP(12:0/12:0) + Hydrogen Ion + Cytidine monophosphate; enzyme: CDP-diacylglycerol--glycerol-3-phosphate 3-phosphatidyltransferase (PGS1)
3. PGP(12:0/12:0) + Water => Phosphate + PG(12:0/12:0); enzyme: Phosphatidylglycerophosphatase GEP4, mitochondrial (GEP4)
4. PG(12:0/12:0) + CDP-DG(15:1(11Z)/29:0) => Cytidine monophosphate + Hydrogen Ion + CL(12:0/12:0/15:1(11Z)/29:0); enzyme: Cardiolipin synthase (CRD1)
5. CL(12:0/12:0/15:1(11Z)/29:0) => 1-MLCL(0:0/16:0/16:0/16:0); enzyme: Cld1p (N1P9W4)
6. 2-MLCL(16:0/16:0/16:0/0:0) => CL(12:0/12:0/15:1(11Z)/29:0); enzyme: Taz1p (N1NWI7)

Proteins:
Probable 1-acyl-sn-glycerol-3-phosphate acyltransferase (SLC1, YDL052C, P33333); Glycerol-3-phosphate O-acyltransferase 1 (GPT1, YBL011W, P32784); Glycerol-3-phosphate O-acyltransferase 2 (GPT2, YKR067W, P36148); Lysophospholipid acyltransferase (ALE1, YOR175C, Q08548); CDP-diacylglycerol--glycerol-3-phosphate 3-phosphatidyltransferase (PGS1, YCL004W, P25578); Phosphatidate cytidylyltransferase (CDS1, YBR029C, P38221); Cardiolipin synthase (CRD1, YDL142C, Q07560); Lipase 5 (TGL5, YOR081C, Q12043); Lipase 4 (TGL4, YKR089C, P36165); Phosphatidylglycerophosphatase GEP4, mitochondrial (GEP4, YHR100C, P38812); Taz1p (N1NWI7); Cld1p (N1P9W4); Mitochondrial distribution and morphology protein 35 (MDM35, YKL053C-A, O60200); Mitochondrial distribution and morphology protein 10 (MDM10, YAL010C, P18409); Maintenance of mitochondrial morphology protein 1 (MMM1, YLL006W, P41800); Mitochondrial distribution and morphology protein 34 (MDM34, YGL219C, P53083); Phosphatidate cytidylyltransferase, mitochondrial (TAM41, YGR046W, P53230); Protein UPS1, mitochondrial (UPS1, YLR193C, Q05776); Lysophosphatidic acid:oleoyl-CoA acyltransferase 1 (LOA1, YPR139C, Q06508); Mitochondrial distribution and morphology protein 12 (MDM12, YOL009C, Q92328)

Metabolites:
Coenzyme A; Glycerol 3-phosphate; Pyrophosphate; LPA(16:0/0:0); Cytidine triphosphate; Palmityl-CoA; Dihydroxyacetone phosphate; Cytidine monophosphate; NADPH; NADP; hexadec-2-enoyl-CoA; palmitoyl-CoA; hydron; water; phosphate; PA(16:0/16:1(9Z)); CL(12:0/12:0/15:1(11Z)/29:0); 1-MLCL(0:0/16:0/16:0/16:0); 2-MLCL(16:0/16:0/16:0/0:0); CDP-DG(12:0/12:0); CDP-DG(15:1(11Z)/29:0); PA(12:0/12:0); PG(12:0/12:0); Glycerone phosphate; PGP(12:0/12:0)